SRR9220207.asm1 (Gibbons-Lab/2021_microbiome_course_data): PEP-dependent transporter
Organism: an organism or community that the file does not name
5 reactions and 16 genes.
The model file names no subsystems; reactions are grouped by the subsystem or pathway that their identifiers have in BiGG, VMH, KEGG or MetaCyc, so a group may be only a fragment of its pathway.

- Cellobiose [extracellular space] + 2 H+ [cytosol] + Phosphoenolpyruvate [cytosol] => Cellobiose 6 phosphate C12H21O14P [cytosol] + Pyruvate [cytosol]. CELLBpts_2, encoded by k141_25_9 or k141_91_18 or (k141_40_14 and k141_45_44) or (k141_45_46 and k141_91_18) or (k141_45_21 and k141_45_23 and k141_45_46).
- Diacetylchitobiose [extracellular space] + Phosphoenolpyruvate [cytosol] => Diacetylchitobiose-6-phosphate [cytosol] + Pyruvate [cytosol]. DACHpts, encoded by k141_45_46 and k141_91_18.
- Alpha D-glucose [extracellular space] + Phosphoenolpyruvate [cytosol] => Alpha-D-glucose 6 phosphate [cytosol] + Pyruvate [cytosol]. GLCADpts, encoded by (k141_119_64 and k141_12_4) or (k141_12_5 and k141_40_54) or (k141_2_16 and k141_40_53).
- Phosphoenolpyruvate [cytosol] + D-Sorbitol [extracellular space] => Pyruvate [cytosol] + D-Sorbitol 6-phosphate [cytosol]. D-sorbitol transport via PEP:Pyr PTS, encoded by k141_83_53 and k141_83_54.
- Phosphoenolpyruvate [cytosol] + Tagatose [extracellular space] => Pyruvate [cytosol] + D-Tagatose 6-phosphate [cytosol]. TGTpts, encoded by k141_109_15.

Genes: k141_25_9, k141_91_18, k141_40_14, k141_45_44, k141_45_46, k141_45_21, k141_45_23, k141_119_64, k141_12_4, k141_12_5, k141_40_54, k141_2_16, k141_40_53, k141_83_53, k141_83_54, k141_109_15